4-amino-2-methyl-5-diphosphomethylpyrimidine biosynthesis II in an organism or community that the file does not name
Subsystem of C_beijerinckii_13821 (DriesClose/Validation-PaRMMoSaHN), a genome-scale metabolic model of an organism or community that the file does not name. It holds 4 reactions and 1 gene.

1. ATP:pyridoxal 5'-phosphotransferase (rxn00124_c0), EC 2.7.1.35
   ATP + Pyridoxal → H+ + ADP + Pyridoxal phosphate  (cytosol)
   Genes: EGBHEG_08880

2. ATP:pyridoxine 5'-phosphotransferase (rxn01396_c0), EC 2.7.1.35
   ATP + Pyridoxol → H+ + ADP + Pyridoxine phosphate  (cytosol)
   Genes: EGBHEG_08880

3. ATP:pyridoxal 5'-phosphotransferase (rxn01807_c0), EC 2.7.1.35
   ATP + PM → H+ + ADP + Pyridoxamine phosphate  (cytosol)
   Genes: EGBHEG_08880

4. ATP:4-amino-2-methyl-5-phosphomethylpyrimidine phosphotransferase (rxn03108_c0), EC 2.7.4.7
   H+ + ATP + 4-Amino-5-phosphomethyl-2-methylpyrimidine ⇌ ADP + 4-Amino-2-methyl-5-diphosphomethylpyrimidine  (cytosol)
   Genes: EGBHEG_08880